Ralstonia_solanacearum_GMI1000_SEED_model (cdanielmachado/carveme_paper): Synthesis and degradation of ketone bodies
Organism: Ralstonia pseudosolanacearum GMI1000
3 reactions and 7 genes.
The model file names no subsystems; reactions are grouped by the subsystem or pathway that their identifiers have in BiGG, VMH, KEGG or MetaCyc, so a group may be only a fragment of its pathway.

1. 3 Hydroxybutanoate NAD plus oxidoreductase (rxn00992_c0), EC 1.1.1.30
   NAD + (R)-3-Hydroxybutanoate <-> NADH + H+ + Acetoacetate  (cytosol_0)
   Genes: RS_RS07915 or (WP_011001516.1 or WP_011004348.1)

2. succinyl CoA acetoacetate CoA transferase (rxn00290_c0), EC 2.8.3.5
   Succinyl-CoA + Acetoacetate <-> Succinate + Acetoacetyl-CoA  (cytosol_0)
   Genes: RS_RS07910 or RS_RS07905

3. S 3 hydroxy 3 methylglutaryl CoA acetoacetate lyase acetyl CoA forming (rxn00991_c0), EC 4.1.3.4
   HMG-CoA <-> Acetyl-CoA + Acetoacetate  (cytosol_0)
   Genes: RS_RS01280 or WP_011000228.1